Valine, leucine and isoleucine degradation in Clostridium tetani (strain Massachusetts / E88)
Subsystem of Path2Models BMID000000140941, a genome-scale metabolic model of Clostridium tetani (strain Massachusetts / E88). It holds 14 reactions and 12 genes.
The model assigns no subsystems; reactions are grouped by the KEGG pathway of their KEGG reaction, so a group may be only a fragment of its pathway. Arrows are two-way because the pipeline did not curate directions.

1. Acetyl-CoA:acetyl-CoA C-acetyltransferase (MNXR341_i), EC 2.3.1.16, 2.3.1.9
   CoA + acetoacetyl-CoA(4-) <-> 2 acetyl-CoA(4-)  (intracellular)
   Genes: CTC_RS01550 [CTC00312]
   KEGG R00238

2. 2-methylpropanoyl-CoA:(acceptor) 2,3-oxidoreductase (MNXR59384_i), EC 1.3.8.1, 1.3.8.7, 1.3.99.-, 1.3.99.12
   AH2 + methacrylyl-CoA <-> isobutyryl-CoA + an oxidized electron acceptor  (intracellular)
   Genes: CTC_RS03540 [CTC00710] or CTC_RS14510 [CTC01387] or CTC_RS12465 [CTC02426]
   KEGG R02661

3. (S)-2-methylbutanoyl-CoA:acceptor 2,3-oxidoreductase (MNXR57763_i), EC 1.3.8.1, 1.3.8.7, 1.3.99.12, 1.3.99.2, 1.3.99.3
   AH2 + 2-methylbut-2-enoyl-CoA <-> 2-methylbutanoyl-CoA + an oxidized electron acceptor  (intracellular)
   Genes: CTC_RS03540 [CTC00710] or CTC_RS14510 [CTC01387] or CTC_RS12465 [CTC02426]
   KEGG R03172

4. (S)-2-methylbutanoyl-CoA:enzyme N6-(dihydrolipoyl)lysine S-(2-methylbutanoyl)transferase (MNXR59455_i), EC 2.3.1.168
   dihydrolipoylprotein + 2-methylbutanoyl-CoA <-> CoA + [Dihydrolipoyllysine-residue (2-methylpropanoyl)transferase] S-(2-methylbutanoyl)dihydrolipoyllysine  (intracellular)
   Genes: lpdA [CTC02047]
   KEGG R03174

5. R07604 (MNXR60448_i), EC 1.2.4.4
   H(+) + [Dihydrolipoyllysine-residue (2-methylpropanoyl)transferase] S-(2-methylbutanoyl)dihydrolipoyllysine + Thiamine diphosphate <-> 2-Methyl-1-hydroxybutyl-TPP + Enzyme N6-(lipoyl)lysine  (intracellular)
   Genes: lpdA [CTC02047]
   KEGG R07604

6. R07603 (MNXR60447_i), EC 1.2.4.4
   2 H(+) + (S)-3-methyl-2-oxovalerate + Thiamine diphosphate <-> CO(2) + 2-Methyl-1-hydroxybutyl-TPP  (intracellular)
   Genes: lpdA [CTC02047]
   KEGG R07603

7. enzyme N6-(dihydrolipoyl)lysine:NAD+ oxidoreductase (MNXR60456_i), EC 1.8.1.4
   H(+) + NADH(2-) + Enzyme N6-(lipoyl)lysine <-> dihydrolipoylprotein + NAD(+)  (intracellular)
   Genes: lpdA [CTC02047] or CTC_RS12970 [CTC02525] or porA [CTC02526] or CTC_RS12980 [CTC02527] or CTC_RS12985 [CTC02528]
   KEGG R07618

8. (S)-Methylmalonate semialdehyde:NAD+ oxidoreductase (MNXR15472_i), EC 1.2.1.3
   H2O + NAD(+) + (S)-methylmalonate semialdehyde <-> 2 H(+) + NADH(2-) + methylmalonate(2-)  (intracellular)
   Genes: CTC_RS12960 [CTC02523]
   KEGG R03869

9. L-leucine:NAD+ oxidoreductase (deaminating) (MNXR5732_i), EC 1.4.1.9
   H(+) + NADH(2-) + NH4(+) + 4-methyl-2-oxopentanoate <-> L-leucine zwitterion + H2O + NAD(+)  (intracellular)
   Genes: CTC_RS09005 [CTC01738]
   KEGG R01088

10. L-Leucine:2-oxoglutarate aminotransferase (MNXR31792_i), EC 2.6.1.42, 2.6.1.6, 2.6.1.67
   4-methyl-2-oxopentanoate + L-glutamate <-> L-leucine zwitterion + 2-oxoglutarate  (intracellular)
   Genes: CTC_RS09005 [CTC01738] or MetaCyc_GJAM_1600_MONOMER
   KEGG R01090

11. L-Valine:2-oxoglutarate aminotransferase (MNXR32586_i), EC 2.6.1.42, 2.6.1.6
   3-methyl-2-oxobutanoate + L-glutamate <-> L-valine zwitterion + 2-oxoglutarate  (intracellular)
   Genes: CTC_RS09005 [CTC01738] or MetaCyc_GJAM_1600_MONOMER
   KEGG R01214

12. L-Isoleucine:2-oxoglutarate aminotransferase (MNXR31743_i), EC 2.6.1.42, 2.6.1.67
   2-oxoglutarate + L-isoleucine zwitterion <-> (S)-3-methyl-2-oxovalerate + L-glutamate  (intracellular)
   Genes: CTC_RS09005 [CTC01738] or MetaCyc_GJAM_1600_MONOMER
   KEGG R02199

13. L-Isoleucine:oxygen oxidoreductase (deaminating) (MNXR5949_i), EC 1.4.3.2
   H2O + L-isoleucine zwitterion + dioxygen <-> NH4(+) + hydrogen peroxide + (S)-3-methyl-2-oxovalerate  (intracellular)
   Genes: CTC_RS09005 [CTC01738]
   KEGG R02197

14. L-Valine:NAD+ oxidoreductase(deaminating) (MNXR14818_i), EC 1.4.1.23, 1.4.1.9
   H(+) + NADH(2-) + NH4(+) + 3-methyl-2-oxobutanoate <-> L-valine zwitterion + H2O + NAD(+)  (intracellular)
   Genes: CTC_RS09005 [CTC01738]
   KEGG R01434